A KEGG organism pathway
Organism: Klebsiella michiganensis KCTC 1686 (Prokaryotes > Bacteria > Enterobacteria > Klebsiella)
Genes are placed on KEGG's reference pathway by orthology. The organism may not use every step.

[Reaction sequence 1]
(1) L-Valine <=> 3-Methyl-2-oxobutanoic acid. L-Valine + 2-Oxoglutarate <=> 3-Methyl-2-oxobutanoic acid + L-Glutamate (R01214, EC 2.6.1.42). Catalysed by branched-chain amino acid aminotransferase: KOX_07455, KOX_16520.
(2) 3-Methyl-2-oxobutanoic acid => 2-Dehydropantoate. 5,10-Methylenetetrahydrofolate + 3-Methyl-2-oxobutanoic acid + H2O <=> Tetrahydrofolate + 2-Dehydropantoate (R01226, EC 2.1.2.11). Catalysed by 3-methyl-2-oxobutanoate hydroxymethyltransferase: panB (KOX_11215).
(3) 2-Dehydropantoate <=> (R)-Pantoate. (R)-Pantoate + NADP+ <=> 2-Dehydropantoate + NADPH + H+ (R02472, EC 1.1.1.169). Catalysed by 2-dehydropantoate 2-reductase: KOX_12630, KOX_20880.
(4) New starting compound: L-Aspartate => beta-Alanine. L-Aspartate <=> beta-Alanine + CO2 (R00489, EC 4.1.1.11). Catalysed by aspartate 1-decarboxylase: KOX_11205.
(5) (R)-Pantoate + beta-Alanine => Pantothenate. ATP + (R)-Pantoate + beta-Alanine <=> AMP + Diphosphate + Pantothenate (R02473, EC 6.3.2.1). Catalysed by pantoate--beta-alanine ligase: panC (KOX_11210).

[Reaction sequence 2]
(1) Pantothenate => D-4'-Phosphopantothenate. ATP + Pantothenate <=> ADP + D-4'-Phosphopantothenate (R03018, EC 2.7.1.33). Catalysed by type I pantothenate kinase: KOX_07870.
(2) D-4'-Phosphopantothenate => (R)-4'-Phosphopantothenoyl-L-cysteine. CTP + D-4'-Phosphopantothenate + L-Cysteine <=> CMP + Diphosphate + (R)-4'-Phosphopantothenoyl-L-cysteine (R04231, EC 6.3.2.5). Catalysed by phosphopantothenoylcysteine decarboxylase / phosphopantothenate---cysteine ligase: KOX_05950.
(3) (R)-4'-Phosphopantothenoyl-L-cysteine => Pantetheine 4'-phosphate. (R)-4'-Phosphopantothenoyl-L-cysteine <=> Pantetheine 4'-phosphate + CO2 (R03269, EC 4.1.1.36). Catalysed by phosphopantothenoylcysteine decarboxylase / phosphopantothenate---cysteine ligase: KOX_05950.
(4) Pantetheine 4'-phosphate <=> Dephospho-CoA. ATP + Pantetheine 4'-phosphate <=> Diphosphate + Dephospho-CoA (R03035, EC 2.7.7.3). Catalysed by pantetheine-phosphate adenylyltransferase: coaD (KOX_05925).
(5) Dephospho-CoA => CoA. ATP + Dephospho-CoA <=> ADP + CoA (R00130, EC 2.7.1.24). Catalysed by dephospho-CoA kinase: coaE (KOX_10985).

[Further reactions]
- Pantetheine 4'-phosphate <=> Dephospho-CoA. Dephospho-CoA + H2O <=> Pantetheine 4'-phosphate + AMP (R03036, EC 3.6.1.9). Catalysed by nucleoside triphosphate diphosphatase: mazG (KOX_01150).
- CoA + Apo-[acyl-carrier protein] => Acyl-carrier protein + Adenosine 3',5'-bisphosphate. CoA + Apo-[acyl-carrier protein] <=> Adenosine 3',5'-bisphosphate + Acyl-carrier protein (R01625, EC 2.7.8.7, 2.7.8.-). Catalysed by holo-[acyl-carrier protein] synthase: acpS (KOX_27530); 4'-phosphopantetheinyl transferase: KOX_05045.
- Acyl-carrier protein => Pantetheine 4'-phosphate + Apo-[acyl-carrier protein]. Acyl-carrier protein + H2O <=> Pantetheine 4'-phosphate + Apo-[acyl-carrier protein] (R01623, EC 3.1.4.14). Catalysed by acyl carrier protein phosphodiesterase: KOX_12515.
- Pyruvate => (S)-2-Acetolactate. (S)-2-Acetolactate + CO2 <=> 2 Pyruvate (R00226, EC 2.2.1.6). Catalysed by acetolactate synthase I/II/III large subunit: KOX_07445, KOX_06430, KOX_10865, KOX_22370; acetolactate synthase I/III small subunit: KOX_06425, ilvH (KOX_10870); acetolactate synthase II small subunit: ilvM (KOX_07450).
- (S)-2-Acetolactate => (R)-2,3-Dihydroxy-3-methylbutanoate. (R)-2,3-Dihydroxy-3-methylbutanoate + NADP+ <=> (S)-2-Acetolactate + NADPH + H+ (R04439, EC 1.1.1.86). Catalysed by ketol-acid reductoisomerase: KOX_07475.
- (R)-2,3-Dihydroxy-3-methylbutanoate => 3-Methyl-2-oxobutanoic acid. (R)-2,3-Dihydroxy-3-methylbutanoate <=> 3-Methyl-2-oxobutanoic acid + H2O (R04441, EC 4.2.1.9). Catalysed by dihydroxy-acid dehydratase: KOX_07460.
- 5,6-Dihydrouracil => 3-Ureidopropionate. 5,6-Dihydrouracil + H2O <=> 3-Ureidopropionate (R02269, EC 3.5.2.2). Catalysed by dihydropyrimidinase: KOX_23270.
- 3-Ureidopropionate => beta-Alanine. 3-Ureidopropionate + H2O <=> beta-Alanine + CO2 + Ammonia (R00905, EC 3.5.1.6). Catalysed by beta-ureidopropionase / N-carbamoyl-L-amino-acid hydrolase: KOX_13725.
- Pantetheine => Pantetheine 4'-phosphate. ATP + Pantetheine <=> ADP + Pantetheine 4'-phosphate (R02971, EC 2.7.1.33). Catalysed by type I pantothenate kinase: KOX_07870.
- N-((R)-Pantothenoyl)-L-cysteine => (R)-4'-Phosphopantothenoyl-L-cysteine. ATP + N-((R)-Pantothenoyl)-L-cysteine <=> ADP + (R)-4'-Phosphopantothenoyl-L-cysteine (R04391, EC 2.7.1.33). Catalysed by type I pantothenate kinase: KOX_07870.

The pathway described above: Pantothenate and CoA biosynthesis - Klebsiella michiganensis KCTC 1686
KEGG pathway kox00770
Class: Metabolism > Metabolism of cofactors and vitamins

[Modules complete in this genome]
- Valine/isoleucine biosynthesis, pyruvate => valine / 2-oxobutanoate => isoleucine (M00019)
- Pantothenate biosynthesis, valine/L-aspartate => pantothenate (M00119)
- Coenzyme A biosynthesis, pantothenate => CoA (M00120)
